AGORA 1.03 Lactobacillus acidophilus ATCC 4796: Reactions with no subsystem
Organism: Lactobacillus acidophilus ATCC 4796
6 reactions and 11 genes.

- ADP [cytosol] + 4 H+ [extracellular space] + phosphate [cytosol] → ATP [cytosol] + H2O [cytosol] + 3 H+ [cytosol]. ATP synthase (four protons for one ATP), encoded by 525306.3.peg.445 and 525306.3.peg.446 and 525306.3.peg.447 and 525306.3.peg.448 and 525306.3.peg.449 and 525306.3.peg.450 and 525306.3.peg.451 and 525306.3.peg.452.
- Hydrogen [cytosol] + 2 H+ [cytosol] + Ubiquinone-8 [cytosol] → 2 H+ [extracellular space] + Ubiquinol-8 [cytosol]. hydrogenase (ubiquinone-8: 2 protons), encoded by 525306.3.peg.143.
- H+ + Menaquinone 8 + NADH → Menaquinol 8 + NAD+ in the cytosol. NADH dehydrogenase (menaquinone-8 & 0 protons), encoded by 525306.3.peg.141 and 525306.3.peg.142.
- H+ + NADH + Ubiquinone-8 → NAD+ + Ubiquinol-8 in the cytosol. NADH dehydrogenase (ubiquinone-8 ), encoded by 525306.3.peg.141 and 525306.3.peg.142.
- 2-Demethylmenaquinone 8 + H+ + NADH → 2-Demethylmenaquinol 8 + NAD+ in the cytosol. NADH dehydrogenase (demethylmenaquinone-8 & 0 protons), encoded by 525306.3.peg.141 and 525306.3.peg.142.
- 0.0078094 acyl carrier protein + 0.092476 Peptidoglycan polymer (n subunits) + 0.50006 L-alanine + 0.0078094 S-Adenosyl-L-methionine + 0.28827 L-argininium(1+) + 0.23468 L-asparagine + 0.23468 L-aspartate(1-) + 40.1701 ATP + 0.0078094 calcium(2+) + 0.0078094 Chloride + 0.0078094 CoA + 0.0078094 Co2+ + 0.12988 CTP + 0.0078094 Cu2+ + 0.08898 L-cysteine + 0.011747 dATP + 0.011747 dCTP + 0.011747 dGTP + DNA replication + 0.011747 dTTP + 0.0078094 FAD + 0.0078094 Fe2+ + 0.0078094 Fe3+ + 0.25601 L-glutamine + 0.25601 L-glutamate(1-) + 0.5958 Glycine + 0.2091 GTP + 34.7965 H2O + 0.092623 L-histidine + 0.28255 L-isoleucine + 0.0078094 potassium + 0.43866 L-leucine + 0.33355 L-lysinium(1+) + 0.14934 L-methionine + 0.0078094 magnesium + 0.0078094 Mn2+ + 0.0078094 NAD+ + 0.0078094 NADP+ + 0.18056 L-phenylalanine + 0.21543 L-proline + Protein biosynthesis + 0.0078094 Pyridoxal 5-phosphate + 0.0078094 Riboflavin + RNA transcription + 0.2097 L-serine + 0.0078094 sulfate + 0.24665 L-threonine + 0.055157 L-tryptophan + 0.13425 L-tyrosine + 0.092476 Undecaprenyl diphosphate + 0.14027 UTP + 0.4116 L-valine + 0.0078094 Zinc → 0.092476 Peptidoglycan polymer (n-1 subunits) + 40 ADP + 0.0078094 apoprotein + Produced biomass + 40 H+ + 39.9922 phosphate + 0.6024 Diphosphate in the cytosol. biomass525, no gene assigned.

Genes: 525306.3.peg.445, 525306.3.peg.446, 525306.3.peg.447, 525306.3.peg.448, 525306.3.peg.449, 525306.3.peg.450, 525306.3.peg.451, 525306.3.peg.452, 525306.3.peg.143, 525306.3.peg.141, 525306.3.peg.142